Nitrogen cycle - Hydrogenimonas sp. MAG
KEGG pathway hyo01310
Organism: Hydrogenimonas sp. MAG (Prokaryotes > Bacteria > Campylobacterota > Hydrogenimonas)
Derived from the reference map by orthology, which does not show that the pathway is active here.
Class: Pathway map

This map is essentially the same as map00910 Nitrogen metabolism, but an emphasis here is how chemical compounds are transformed as a biogeochemical cycle and how different microorganisms are involved in specific transformation processes represented by KEGG module M numbers. They include: nitrogen fixation of converting atmospheric nitrogen to ammonia by diazotrophs, such as Rhizobium and Klebsiella, nitrification or oxidation of ammonia to nitrite and nitrate by denitrifying bacteria, such as Nitrosospira, denitrification or reduction of nitrate ultimately to molecular nitrogen by denitrifying bacteria, such as Pseudomonas, dissimilatory nitrate reduction from nitrate to ammonia by many bacteria including Enterobacteria, and annamox or anaerobic ammonium oxidation for conversion of nitrite and ammonium ion directly to molecular nitrogen by certain Planctomycetota. In the nitrogen cycle, eukaryotes are involved only in the energy-consuming assimilatory nitrate reduction. More details of organism groups responsible for each transformation step can be viewed from Taxonomy mapping.

Denitrification, nitrate => nitrogen (module M00529, complete in this genome):
1. Nitrate => Nitrite. Nitrite + Acceptor + H2O <=> Nitrate + Reduced acceptor (R00798, EC 1.7.99.-). Catalysed by nitrate reductase (cytochrome): NNO_0534; nitrate reductase (cytochrome), electron transfer subunit: NNO_0531.
* Alternative to step 1: Nitrate => Nitrite. 2 Ferrocytochrome + Nitrate <=> 2 Ferricytochrome + Nitrite + H2O (R03071, EC 1.9.6.1). Catalysed by nitrate reductase (cytochrome): NNO_0534.
2. Nitrite => Nitric oxide. Nitric oxide + H2O + Ferricytochrome c <=> Nitrite + Ferrocytochrome c + H+ (R00783, EC 1.7.2.1). Catalysed by nitrite reductase (NO-forming) / hydroxylamine reductase: NNO_0541. Alternatively: Nitric oxide + H2O + Oxidized azurin <=> Nitrite + Reduced azurin + H+ (R00785, EC 1.7.2.1). Catalysed by nitrite reductase (NO-forming) / hydroxylamine reductase: NNO_0541.
3. Nitric oxide => Nitrous oxide. 2 Nitric oxide + 2 Ferrocytochrome c + 2 H+ <=> Nitrous oxide + 2 Ferricytochrome c + H2O (R00294, EC 1.7.2.5). Catalysed by nitric oxide reductase subunit C: NNO_0538; nitric oxide reductase subunit B: NNO_0539.
4. Nitrous oxide => Nitrogen. Nitrogen + 2 Ferricytochrome c + H2O <=> Nitrous oxide + 2 Ferrocytochrome c + 2 H+ (R02804, EC 1.7.2.4). Catalysed by nitrous-oxide reductase: NNO_1642.

Further reactions:
* Nitrite => Ammonia. Ammonia + 2 H2O + 6 Oxidized ferredoxin <=> Nitrite + 6 Reduced ferredoxin + 6 H+ (R00790, EC 1.7.7.1). Catalysed by ferredoxin-nitrite reductase: NNO_0571, NNO_0690, NNO_1994.

Modules complete in this genome:
* Denitrification, nitrate => nitrogen (M00529)
